Pantothenate and CoA biosynthesis in Mycobacterium genavense ATCC 51234
Subsystem of 1408452.3 (emmamglass/ProbioticsAndWomensHealth), a genome-scale metabolic model of Mycobacterium genavense ATCC 51234. It holds 13 reactions and 22 genes.
The model file names no subsystems; reactions are grouped by the subsystem or pathway that their identifiers have in BiGG, VMH, KEGG or MetaCyc, so a group may be only a fragment of its pathway.
Identifiers like mfj:MFLOJ_34300 are KEGG genes, often of other species, which seem to stand in for this genome's matching genes.

1. (R)-Pantoate:NADP+ 2-oxidoreductase, EC 1.1.1.169
   Pantoate + NADP ⇌ 2-Dehydropantoate + NADPH + H+  (cytosol)
   Genes: mfj:MFLOJ_34300 or mnv:MNVI_36400 or cphy:B5808_16910 or mhad:B586_13830 or mshg:MSG_01977

2. 3-CH3-2-OXOBUTANOATE-OH-CH3-XFER-RXN, EC 2.1.2.11
   H2O + 3-Methyl-2-oxobutanoate + 5-10-Methylenetetrahydrofolate ⇌ Tetrahydrofolate + 2-Dehydropantoate  (cytosol)
   Genes: mfj:MFLOJ_00820

3. Acetolactate Synthase, EC 2.2.1.6
   2 Pyruvate + H+ → ALCTT + CO2  (cytosol)
   Genes: mfj:MFLOJ_41250 or mfj:MFLOJ_06510 or mfj:MFLOJ_30780 or msa:Mycsm_04004 or mfj:MFLOJ_17330 or mfj:MFLOJ_17320 or mfj:MFLOJ_25170

4. 2,3-Dihydroxy-3-Methylbutanoate:Nadp+ Oxidoreductase (Isomerizing), EC 1.1.1.86
   NADPH + H+ + ALCTT ⇌ NADP + 2,3-Dihydroxy-isovalerate  (cytosol)
   Genes: mit:OCO_36690

5. 2,3-Dihydroxy-3-methylbutanoate hydro-lyase, EC 4.2.1.9
   2,3-Dihydroxy-isovalerate → H2O + 3-Methyl-2-oxobutanoate  (cytosol)
   Genes: mfj:MFLOJ_31380

6. ATP:pantothenate 4'-phosphotransferase, EC 2.7.1.33, 2.7.1.34
   Pantetheine + ATP ⇌ Phosphopantetheine + ADP + H+  (cytosol)
   Genes: mfj:MFLOJ_40270 or mav:MAV_1214

7. Pantetheine-Phosphate Adenylyltransferase, EC 2.7.7.3
   ATP + Phosphopantetheine → PPi + Dephospho-CoA  (cytosol)
   Genes: mfj:MFLOJ_16930

8. Dephospho-Coa Kinase, EC 2.7.1.24
   Dephospho-CoA + ATP → ADP + CoA + H+  (cytosol)
   Genes: mfj:MFLOJ_09640

9. ATP:pantothenate 4'-phosphotransferase, EC 2.7.1.33
   PAN + ATP ⇌ 4-phosphopantothenate + ADP + H+  (cytosol)
   Genes: mfj:MFLOJ_40270 or mav:MAV_1214

10. (R)-4'-Phosphopantothenate:L-Cysteine Ligase, EC 6.3.2.5
   CTP + 4-phosphopantothenate + L-Cysteine → PPi + CMP + 2 H+ + (R)-4'-Phosphopantothenoyl-L-cysteine  (cytosol)
   Genes: mfj:MFLOJ_11910

11. ATP:pantothenate 4'-phosphotransferase, EC 2.7.1.33
   N-Pantothenoylcysteine + ATP ⇌ (R)-4'-Phosphopantothenoyl-L-cysteine + ADP + H+  (cytosol)
   Genes: mfj:MFLOJ_40270 or mav:MAV_1214

12. N-[(R)-4'-Phosphopantothenoyl]-L-cysteine carboxy-lyase, EC 4.1.1.36
   (R)-4'-Phosphopantothenoyl-L-cysteine + H+ → CO2 + Phosphopantetheine  (cytosol)
   Genes: mfj:MFLOJ_11910

13. CoA:apo-[acyl-carrier-protein] pantetheinephosphotransferase, EC 2.7.8.-, 2.7.8.7
   apo-ACP + CoA ⇌ Adenosine 3-5-bisphosphate + ACP  (cytosol)
   Genes: ahm:TL08_17625 or mfj:MFLOJ_51500